One subsystem of 390333.13 (Tjmoutinho/Lactobacillus), a genome-scale metabolic model of Lactobacillus delbrueckii subsp. bulgaricus ATCC 11842 = JCM 1002: 3 reactions and 4 genes.
The model file names no subsystems; reactions are grouped by the subsystem or pathway that their identifiers have in BiGG, VMH, KEGG or MetaCyc, so a group may be only a fragment of its pathway.

1. 4-hydroxy-5-phenyltetrahydro-1,3-oxazin-2-one:NAD+ oxidoreductase, EC 1.1.1.1
   NAD + 4-Hydroxy-5-phenyltetrahydro-1,3-oxazin-2-one ⇌ NADH + H+ + 5-Phenyl-1,3-oxazinane-2,4-dione  (cytosol)
   Genes: 390333_._13_._peg_._1581 or 390333_._13_._peg_._1582 or 390333_._13_._peg_._1583 or 390333_._13_._peg_._918

2. alcophosphamide:NAD+ oxidoreductase, EC 1.1.1.1
   NADH + H+ + Aldophosphamide ⇌ NAD + Alcophosphamide  (cytosol)
   Genes: 390333_._13_._peg_._1581 or 390333_._13_._peg_._1582 or 390333_._13_._peg_._1583 or 390333_._13_._peg_._918

3. 2-phenyl-1,3-propanediol monocarbamate:NAD+ oxidoreductase, EC 1.1.1.1
   NAD + 2-Phenyl-1,3-propanediol monocarbamate ⇌ NADH + H+ + 3-Carbamoyl-2-phenylpropionaldehyde  (cytosol)
   Genes: 390333_._13_._peg_._1581 or 390333_._13_._peg_._1582 or 390333_._13_._peg_._1583 or 390333_._13_._peg_._918

Subsystem: Drug metabolism - cytochrome P450